One subsystem of SRR9274942.asm1 (Gibbons-Lab/2021_microbiome_course_data), a genome-scale metabolic model of an organism or community that the file does not name: 13 reactions and 11 genes.
The model file names no subsystems; reactions are grouped by the subsystem or pathway that their identifiers have in BiGG, VMH, KEGG or MetaCyc, so a group may be only a fragment of its pathway.

- Folate + NADPH + H+ -> 7,8-Dihydrofolate + NADP+ in the cytosol. Folate reductase (EC 1.5.1.3), encoded by k141_37_563.
- ATP + Formate + 5,6,7,8-Tetrahydrofolate -> 10-Formyltetrahydrofolate + ADP + Phosphate in the cytosol. Formate-tetrahydrofolate ligase (EC 6.3.4.3), encoded by k141_19_131 or k141_37_264.
- H2O + 5,10-Methenyltetrahydrofolate <-> 10-Formyltetrahydrofolate + H+ in the cytosol. Methenyltetrahydrofolate cyclohydrolase (EC 1.5.1.15, 3.5.4.9), encoded by k141_19_131 or k141_37_264.
- Glycine + NAD+ + 5,6,7,8-Tetrahydrofolate -> CO2 + 5,10-Methylenetetrahydrofolate + NADH + Ammonium in the cytosol. Glycine Cleavage System (EC 1.4.4.2, 1.8.1.4, 2.1.2.10), encoded by k141_9_29 or (k141_27_41 and k141_9_29).
- 5,10-Methylenetetrahydrofolate + NADP+ <-> 5,10-Methenyltetrahydrofolate + NADPH in the cytosol. Methylenetetrahydrofolate dehydrogenase (NADP) (EC 1.5.1.5), encoded by k141_19_131 or k141_37_264.
- H2O + 5,10-Methenyltetrahydrofolate -> 10-Formyltetrahydrofolate + H+ in the cytosol. Methenyltetrahydrofolate cyclohydrolase (EC 1.5.1.15, 3.5.4.9), encoded by k141_37_264.
- H2O + 5,10-Methenyltetrahydrofolate -> 5-Formyltetrahydrofolate + H+ in the cytosol. Tetrahydrofolate aminomethyltransferase (EC 2.1.2.10), encoded by k141_27_6.
- 5-Formyltetrahydrofolate + ATP -> ADP + 5,10-Methenyltetrahydrofolate + Phosphate in the cytosol. 5 formethyltetrahydrofolate cyclo ligase (EC 6.3.3.2), encoded by k141_19_8.
- 5,10-Methylenetetrahydrofolate + NAD+ -> 5,10-Methenyltetrahydrofolate + NADH in the cytosol. Methylenetetrahydrofolate dehydrogenase  NAD (EC 1.5.1.15), encoded by k141_37_264.
- 2 H+ + 5,10-Methylenetetrahydrofolate + NADH -> 5-Methyltetrahydrofolate + NAD+ in the cytosol. 5,10-methylenetetrahydrofolate reductase (NADH) (EC 1.5.1.20), encoded by k141_37_122.
- 2 H+ + 5,10-Methylenetetrahydrofolate + NADPH -> 5-Methyltetrahydrofolate + NADP+ in the cytosol. 5 10 methylenetetrahydrofolatereductase  NADPH (EC 1.5.1.20), encoded by k141_37_122.
- 2 Amino 4 hydroxy 6 hydroxymethyl 7 8 dihydropteridine + ATP -> 2 Amino 4 hydroxy 6 hydroxymethyl 7 8 dihydropteridine diphosphate + AMP + H+ in the cytosol. 2-amino-4-hydroxy-6-hydroxymethyldihydropteridine diphosphokinase, encoded by k141_37_550 or k141_37_552.
- 2 Amino 4 hydroxy 6 hydroxymethyl 7 8 dihydropteridine diphosphate + 4-Aminobenzoate -> Dihydropteroate + Diphosphate in the cytosol. Dihydropteroate synthase (EC 2.5.1.15), encoded by k141_37_551.

Genes: k141_37_551, k141_37_563, k141_19_8, k141_19_131, k141_37_264, k141_9_29, k141_27_41, k141_37_550, k141_37_552, k141_37_122, k141_27_6

Subsystem: Folate Metabolism